AGORA2 Brevibacillus brevis NBRC 100599: Fatty acid synthesis (part 2 of 2)
Organism: Brevibacillus brevis NBRC 100599
152 reactions and 54 genes.

83. 12-methyl-trans-tridec-2-enoyl-ACPNAD+ oxidoreductase (A-specific) (EAR12M13x), EC 1.3.1.9
   12-methyl-trans-tridec-2-enoyl-ACP + proton + Nicotinamide adenine dinucleotide - reduced -> 12-methyl-tridecanoyl-ACP + Nicotinamide adenine dinucleotide  (cytosol)
   Genes: g.1051.peg.3712

84. enoyl-[acyl-carrier-protein] reductase (NADH) (n-C14:0) (EAR140x), EC 1.3.1.9
   proton + Nicotinamide adenine dinucleotide - reduced + trans-Tetradec-2-enoyl-[acyl-carrier protein] -> Myristoyl-ACP (n-C14:0ACP) + Nicotinamide adenine dinucleotide  (cytosol)
   Genes: g.1051.peg.3712

85. 3-oxoacyl-[acyl-carrier-protein] synthase (n-C16:0) (3OAS160), EC 2.3.1.41
   proton + Malonyl-[acyl-carrier protein] + Myristoyl-ACP (n-C14:0ACP) -> 3-Oxohexadecanoyl-[acyl-carrier protein] + acyl carrier protein + Carbon dioxide  (cytosol)
   Genes: ((g.1051.peg.3422 or g.1051.peg.2290) and (g.1051.peg.2196 or g.1051.peg.920 or g.1051.peg.1772)) or g.1051.peg.3599

86. 3-oxoacyl-[acyl-carrier-protein] reductase (n-C16:0) (3OAR160), EC 1.1.1.100
   3-Oxohexadecanoyl-[acyl-carrier protein] + proton + Nicotinamide adenine dinucleotide phosphate - reduced <-> R-3-hydroxypalmitoyl-[acyl-carrier protein] + Nicotinamide adenine dinucleotide phosphate  (cytosol)
   Genes: (g.1051.peg.2421 or g.1051.peg.5834 or g.1051.peg.4884 or g.1051.peg.5833 or g.1051.peg.4440 or g.1051.peg.1680 or g.1051.peg.1197 or g.1051.peg.3243 or g.1051.peg.466 or g.1051.peg.2507 or g.1051.peg.2486) or g.1051.peg.1361

87. enoyl-[acyl-carrier-protein] reductase (NADPH) (n-C14:0) (EAR140y), EC 1.3.1.10
   proton + Nicotinamide adenine dinucleotide phosphate - reduced + trans-Tetradec-2-enoyl-[acyl-carrier protein] -> Myristoyl-ACP (n-C14:0ACP) + Nicotinamide adenine dinucleotide phosphate  (cytosol)
   Genes: g.1051.peg.960

88. 14mtpentdec2eACP[c][e]:nad[c]P+ oxidoreductase (A-specific) (EAR14M15), EC 1.3.1.10
   14-methyl-trans-pentadec-2-enoyl-ACP + proton + Nicotinamide adenine dinucleotide phosphate - reduced -> 14-methyl-pentadecanoyl-ACP + Nicotinamide adenine dinucleotide phosphate  (cytosol)
   Genes: g.1051.peg.960

89. 14-methyl-trans-pentadec-2-enoyl-ACPNAD+ oxidoreductase (A-specific) (EAR14M15x), EC 1.3.1.9
   14-methyl-trans-pentadec-2-enoyl-ACP + proton + Nicotinamide adenine dinucleotide - reduced -> 14-methyl-pentadecanoyl-ACP + Nicotinamide adenine dinucleotide  (cytosol)
   Genes: g.1051.peg.3712

90. enoyl-[acyl-carrier-protein] reductase (NADH) (n-C16:0) (EAR160x), EC 1.3.1.9
   proton + Nicotinamide adenine dinucleotide - reduced + trans-Hexadec-2-enoyl-[acyl-carrier protein] -> Nicotinamide adenine dinucleotide + Palmitoyl-ACP (n-C16:0ACP)  (cytosol)
   Genes: g.1051.peg.3712

91. 3-oxoacyl-[acyl-carrier-protein] synthase (n-C18:0) (3OAS180), EC 2.3.1.41
   proton + Malonyl-[acyl-carrier protein] + Palmitoyl-ACP (n-C16:0ACP) -> 3-Oxooctadecanoyl-[acyl-carrier protein] + acyl carrier protein + Carbon dioxide  (cytosol)
   Genes: (g.1051.peg.2196 or g.1051.peg.920 or g.1051.peg.1772) and (g.1051.peg.2290 or g.1051.peg.3422)

92. 3-oxoacyl-[acyl-carrier-protein] reductase (n-C18:0) (3OAR180), EC 1.1.1.100
   3-Oxooctadecanoyl-[acyl-carrier protein] + proton + Nicotinamide adenine dinucleotide phosphate - reduced <-> (R)-3-Hydroxyoctadecanoyl-[acyl-carrier protein] + Nicotinamide adenine dinucleotide phosphate  (cytosol)
   Genes: g.1051.peg.2421 or g.1051.peg.5834 or g.1051.peg.5833 or g.1051.peg.4440 or g.1051.peg.4884 or g.1051.peg.1680 or g.1051.peg.1197 or g.1051.peg.466 or g.1051.peg.2507 or g.1051.peg.3243 or g.1051.peg.2486

93. enoyl-[acyl-carrier-protein] reductase (NADPH) (n-C16:0) (EAR160y), EC 1.3.1.10
   proton + Nicotinamide adenine dinucleotide phosphate - reduced + trans-Hexadec-2-enoyl-[acyl-carrier protein] -> Nicotinamide adenine dinucleotide phosphate + Palmitoyl-ACP (n-C16:0ACP)  (cytosol)
   Genes: g.1051.peg.960

94. enoyl-[acyl-carrier-protein] reductase (NADH) (n-C18:0) (EAR180x), EC 1.3.1.9
   proton + Nicotinamide adenine dinucleotide - reduced + trans-octadec-2-enoyl-[acyl-carrier protein] -> Nicotinamide adenine dinucleotide + Octadecanoyl-ACP (n-C18:0ACP)  (cytosol)
   Genes: g.1051.peg.3712

95. enoyl-[acyl-carrier-protein] reductase (NADPH) (n-C18:0) (EAR180y), EC 1.3.1.10
   proton + Nicotinamide adenine dinucleotide phosphate - reduced + trans-octadec-2-enoyl-[acyl-carrier protein] -> Nicotinamide adenine dinucleotide phosphate + Octadecanoyl-ACP (n-C18:0ACP)  (cytosol)
   Genes: g.1051.peg.960

96. enoyl-[acyl-carrier-protein] reductase (NADH) (n-C4:0) (EAR40x), EC 1.3.1.9
   But-2-enoyl-[acyl-carrier protein] + proton + Nicotinamide adenine dinucleotide - reduced -> Butyryl-ACP (n-C4:0ACP) + Nicotinamide adenine dinucleotide  (cytosol)
   Genes: g.1051.peg.3712

97. 3-oxoacyl-[acyl-carrier-protein] synthase (n-C6:0) (3OAS60), EC 2.3.1.41
   Butyryl-ACP (n-C4:0ACP) + proton + Malonyl-[acyl-carrier protein] -> 3-Oxohexanoyl-[acyl-carrier protein] + acyl carrier protein + Carbon dioxide  (cytosol)
   Genes: ((g.1051.peg.2290 or g.1051.peg.3422) and (g.1051.peg.1772 or g.1051.peg.920 or g.1051.peg.2196)) or g.1051.peg.3599

98. 3-oxoacyl-[acyl-carrier-protein] reductase (n-C6:0) (3OAR60), EC 1.1.1.100
   3-Oxohexanoyl-[acyl-carrier protein] + proton + Nicotinamide adenine dinucleotide phosphate - reduced <-> (R)-3-Hydroxyhexanoyl-[acyl-carrier protein] + Nicotinamide adenine dinucleotide phosphate  (cytosol)
   Genes: (g.1051.peg.466 or g.1051.peg.2507 or g.1051.peg.3243 or g.1051.peg.1197 or g.1051.peg.2486 or g.1051.peg.5834 or g.1051.peg.2421 or g.1051.peg.1680 or g.1051.peg.5833 or g.1051.peg.4884 or g.1051.peg.4440) or g.1051.peg.1361

99. enoyl-[acyl-carrier-protein] reductase (NADPH) (n-C4:0) (EAR40y), EC 1.3.1.10
   But-2-enoyl-[acyl-carrier protein] + proton + Nicotinamide adenine dinucleotide phosphate - reduced -> Butyryl-ACP (n-C4:0ACP) + Nicotinamide adenine dinucleotide phosphate  (cytosol)
   Genes: g.1051.peg.960

100. 4mtpent2eACP[c][e]:nad[c]P+ oxidoreductase (A-specific) (EAR4M5), EC 1.3.1.10
   4-methyl-trans-pent-2-enoyl-ACP + proton + Nicotinamide adenine dinucleotide phosphate - reduced -> 4-methyl-pentanoyl-ACP + Nicotinamide adenine dinucleotide phosphate  (cytosol)
   Genes: g.1051.peg.960

101. 4-methyl-pentanoyl-ACPmalonyl-[acyl-carrier-protein] C-acyltransferase (decarboxylating) (3OAS4M5), EC 2.3.1.41
   4-methyl-pentanoyl-ACP + proton + Malonyl-[acyl-carrier protein] -> 6-methyl-3-oxo-heptanoyl-ACP + acyl carrier protein + Carbon dioxide  (cytosol)
   Genes: (g.1051.peg.1772 or g.1051.peg.920 or g.1051.peg.2196) and (g.1051.peg.3422 or g.1051.peg.2290)

102. 6-methyl-3-oxo-heptanoyl-ACPNADP+ oxidoreductase (3OAR6M7), EC 1.1.1.100
   6-methyl-3-oxo-heptanoyl-ACP + proton + Nicotinamide adenine dinucleotide phosphate - reduced <-> 6-methyl-3-hydroxy-heptanoyl-ACP + Nicotinamide adenine dinucleotide phosphate  (cytosol)
   Genes: g.1051.peg.4440 or g.1051.peg.5833 or g.1051.peg.4884 or g.1051.peg.1680 or g.1051.peg.2421 or g.1051.peg.5834 or g.1051.peg.2486 or g.1051.peg.1197 or g.1051.peg.466 or g.1051.peg.2507 or g.1051.peg.3243

103. 4-methyl-trans-pent-2-enoyl-ACPNAD+ oxidoreductase (A-specific) (EAR4M5x), EC 1.3.1.9
   4-methyl-trans-pent-2-enoyl-ACP + proton + Nicotinamide adenine dinucleotide - reduced -> 4-methyl-pentanoyl-ACP + Nicotinamide adenine dinucleotide  (cytosol)
   Genes: g.1051.peg.3712

104. enoyl-[acyl-carrier-protein] reductase (NADH) (n-C6:0) (EAR60x), EC 1.3.1.9
   proton + Nicotinamide adenine dinucleotide - reduced + trans-Hex-2-enoyl-[acyl-carrier protein] -> Hexanoyl-ACP (n-C6:0ACP) + Nicotinamide adenine dinucleotide  (cytosol)
   Genes: g.1051.peg.3712

105. 3-oxoacyl-[acyl-carrier-protein] synthase (n-C8:0) (3OAS80), EC 2.3.1.41
   proton + Hexanoyl-ACP (n-C6:0ACP) + Malonyl-[acyl-carrier protein] -> 3-Oxooctanoyl-[acyl-carrier protein] + acyl carrier protein + Carbon dioxide  (cytosol)
   Genes: ((g.1051.peg.920 or g.1051.peg.1772 or g.1051.peg.2196) and (g.1051.peg.2290 or g.1051.peg.3422)) or g.1051.peg.3599

106. 3-oxoacyl-[acyl-carrier-protein] reductase (n-C8:0) (3OAR80), EC 1.1.1.100
   3-Oxooctanoyl-[acyl-carrier protein] + proton + Nicotinamide adenine dinucleotide phosphate - reduced <-> (R)-3-Hydroxyoctanoyl-[acyl-carrier protein] + Nicotinamide adenine dinucleotide phosphate  (cytosol)
   Genes: (g.1051.peg.5834 or g.1051.peg.2421 or g.1051.peg.1680 or g.1051.peg.4884 or g.1051.peg.5833 or g.1051.peg.4440 or g.1051.peg.3243 or g.1051.peg.2507 or g.1051.peg.466 or g.1051.peg.1197 or g.1051.peg.2486) or g.1051.peg.1361

107. enoyl-[acyl-carrier-protein] reductase (NADPH) (n-C6:0) (EAR60y), EC 1.3.1.10
   proton + Nicotinamide adenine dinucleotide phosphate - reduced + trans-Hex-2-enoyl-[acyl-carrier protein] -> Hexanoyl-ACP (n-C6:0ACP) + Nicotinamide adenine dinucleotide phosphate  (cytosol)
   Genes: g.1051.peg.960

108. 6mthept2eACP[c][e]:nad[c]P+ oxidoreductase (A-specific) (EAR6M7), EC 1.3.1.10
   6-methyl-trans-hept-2-enoyl-ACP + proton + Nicotinamide adenine dinucleotide phosphate - reduced -> 6-methyl-heptanoyl-ACP + Nicotinamide adenine dinucleotide phosphate  (cytosol)
   Genes: g.1051.peg.960

109. 6-methyl-heptanoyl-ACPmalonyl-[acyl-carrier-protein] C-acyltransferase (decarboxylating) (3OAS6M7), EC 2.3.1.41
   6-methyl-heptanoyl-ACP + proton + Malonyl-[acyl-carrier protein] -> 8-methyl-3-oxo-nonanoyl-ACP + acyl carrier protein + Carbon dioxide  (cytosol)
   Genes: (g.1051.peg.3422 or g.1051.peg.2290) and (g.1051.peg.920 or g.1051.peg.1772 or g.1051.peg.2196)

110. 8-methyl-3-oxo-nonanoyl-ACPNADP+ oxidoreductase (3OAR8M9), EC 1.1.1.100
   8-methyl-3-oxo-nonanoyl-ACP + proton + Nicotinamide adenine dinucleotide phosphate - reduced <-> 8-methyl-3-hydroxy-nonanoyl-ACP + Nicotinamide adenine dinucleotide phosphate  (cytosol)
   Genes: g.1051.peg.1197 or g.1051.peg.2507 or g.1051.peg.466 or g.1051.peg.3243 or g.1051.peg.2486 or g.1051.peg.2421 or g.1051.peg.5834 or g.1051.peg.4884 or g.1051.peg.5833 or g.1051.peg.4440 or g.1051.peg.1680

111. 6-methyl-trans-hept-2-enoyl-ACPNAD+ oxidoreductase (A-specific) (EAR6M7x), EC 1.3.1.9
   6-methyl-trans-hept-2-enoyl-ACP + proton + Nicotinamide adenine dinucleotide - reduced -> 6-methyl-heptanoyl-ACP + Nicotinamide adenine dinucleotide  (cytosol)
   Genes: g.1051.peg.3712

112. enoyl-[acyl-carrier-protein] reductase (NADH) (n-C8:0) (EAR80x), EC 1.3.1.9
   proton + Nicotinamide adenine dinucleotide - reduced + trans-Oct-2-enoyl-[acyl-carrier protein] -> Nicotinamide adenine dinucleotide + Octanoyl-ACP (n-C8:0ACP)  (cytosol)
   Genes: g.1051.peg.3712

113. 3-oxoacyl-[acyl-carrier-protein] synthase (n-C10:0) (3OAS100), EC 2.3.1.41
   proton + Malonyl-[acyl-carrier protein] + Octanoyl-ACP (n-C8:0ACP) -> 3-Oxodecanoyl-[acyl-carrier protein] + acyl carrier protein + Carbon dioxide  (cytosol)
   Genes: ((g.1051.peg.920 or g.1051.peg.1772 or g.1051.peg.2196) and (g.1051.peg.2290 or g.1051.peg.3422)) or g.1051.peg.3599

114. 3-oxoacyl-[acyl-carrier-protein] reductase (n-C10:0) (3OAR100), EC 1.1.1.100
   3-Oxodecanoyl-[acyl-carrier protein] + proton + Nicotinamide adenine dinucleotide phosphate - reduced <-> (R)-3-Hydroxydecanoyl-[acyl-carrier protein] + Nicotinamide adenine dinucleotide phosphate  (cytosol)
   Genes: (g.1051.peg.2486 or g.1051.peg.1197 or g.1051.peg.466 or g.1051.peg.2507 or g.1051.peg.3243 or g.1051.peg.5833 or g.1051.peg.4884 or g.1051.peg.4440 or g.1051.peg.1680 or g.1051.peg.2421 or g.1051.peg.5834) or g.1051.peg.1361

115. enoyl-[acyl-carrier-protein] reductase (NADPH) (n-C8:0) (EAR80y), EC 1.3.1.10
   proton + Nicotinamide adenine dinucleotide phosphate - reduced + trans-Oct-2-enoyl-[acyl-carrier protein] -> Nicotinamide adenine dinucleotide phosphate + Octanoyl-ACP (n-C8:0ACP)  (cytosol)
   Genes: g.1051.peg.960

116. 8mtnon2eACP[c][e]:nad[c]P+ oxidoreductase (A-specific) (EAR8M9), EC 1.3.1.10
   8-methyl-trans-non-2-enoyl-ACP + proton + Nicotinamide adenine dinucleotide phosphate - reduced -> 8-methyl-nonanoyl-ACP + Nicotinamide adenine dinucleotide phosphate  (cytosol)
   Genes: g.1051.peg.960

117. 8-methyl-nonanoyl-ACPmalonyl-[acyl-carrier-protein] C-acyltransferase (decarboxylating) (3OAS8M9), EC 2.3.1.41
   8-methyl-nonanoyl-ACP + proton + Malonyl-[acyl-carrier protein] -> 10-methyl-3-oxo-undecanoyl-ACP + acyl carrier protein + Carbon dioxide  (cytosol)
   Genes: (g.1051.peg.2290 or g.1051.peg.3422) and (g.1051.peg.920 or g.1051.peg.1772 or g.1051.peg.2196)

118. 10-methyl-3-oxo-undecanoyl-ACPNADP+ oxidoreductase (3OAR10M11), EC 1.1.1.100
   10-methyl-3-oxo-undecanoyl-ACP + proton + Nicotinamide adenine dinucleotide phosphate - reduced <-> 10-methyl-3-hydroxy-undecanoyl-ACP + Nicotinamide adenine dinucleotide phosphate  (cytosol)
   Genes: g.1051.peg.1680 or g.1051.peg.5833 or g.1051.peg.4440 or g.1051.peg.4884 or g.1051.peg.5834 or g.1051.peg.2421 or g.1051.peg.2486 or g.1051.peg.3243 or g.1051.peg.466 or g.1051.peg.2507 or g.1051.peg.1197

119. 8-methyl-trans-non-2-enoyl-ACPNAD+ oxidoreductase (A-specific) (EAR8M9x), EC 1.3.1.9
   8-methyl-trans-non-2-enoyl-ACP + proton + Nicotinamide adenine dinucleotide - reduced -> 8-methyl-nonanoyl-ACP + Nicotinamide adenine dinucleotide  (cytosol)
   Genes: g.1051.peg.3712

120. 3-hydroxyacyl-CoA dehydratase (3-hydroxyisobutyryl-CoA) (ECOAH12), EC 4.2.1.17
   2-Methylprop-2-enoyl-CoA + Water -> (S)-3-Hydroxyisobutyryl-CoA  (cytosol)
   Genes: g.1051.peg.4442 or g.1051.peg.3487 or g.1051.peg.1547 or g.1051.peg.418 or g.1051.peg.2429 or g.1051.peg.4311 or g.1051.peg.3237

121. 3-hydroxyacyl-CoA ((R)-3-hydroxybutanoyl-CoA) (ECOAH1R), EC 4.2.1.55
   (R)-3-hydroxybutanoyl-CoA(4-) <-> crotonoyl-CoA(4-) + Water  (cytosol)
   Genes: g.1051.peg.4547

122. 3-hydroxyacyl-CoA dehydratase (3-hydroxybutanoyl-CoA) (ECOAH1), EC 4.2.1.17
   (S)-3-hydroxybutanoyl-CoA(4-) <-> crotonoyl-CoA(4-) + Water  (cytosol)
   Genes: g.1051.peg.1547 or g.1051.peg.418 or g.1051.peg.4442 or g.1051.peg.3487 or g.1051.peg.3237 or g.1051.peg.4311 or g.1051.peg.2429

123. 2-Methylprop-2-enoyl-CoA (2-Methylbut-2-enoyl-CoA) (ECOAH9), EC 4.2.1.17
   2-methylcrotonoyl-CoA(4-) + Water <-> (2S,3S)-3-hydroxy-2-methylbutanoyl-CoA(4-)  (cytosol)
   Genes: (g.1051.peg.3237 or g.1051.peg.4311 or g.1051.peg.2429 or g.1051.peg.418 or g.1051.peg.1547 or g.1051.peg.4442 or g.1051.peg.3487) or g.1051.peg.4523

124. 3-hydroxyacyl-CoA dehydrogenase (2-Methylacetoacetyl-CoA) (HACD9), EC 1.1.1.35
   (2S,3S)-3-hydroxy-2-methylbutanoyl-CoA(4-) + Nicotinamide adenine dinucleotide <-> 2-methylacetoacetyl-CoA(4-) + proton + Nicotinamide adenine dinucleotide - reduced  (cytosol)
   Genes: (g.1051.peg.4523 and (g.1051.peg.4292 or g.1051.peg.3985 or g.1051.peg.4523)) or (g.1051.peg.4523 or g.1051.peg.3985 or g.1051.peg.4292)

125. fatty-acid--CoA ligase (tetradecanoate) (FACOAL140)
   ATP + Coenzyme A + tetradecanoate (n-C14:0) <-> AMP + Diphosphate + Tetradecanoyl-CoA (n-C14:0CoA)  (cytosol)
   Genes: g.1051.peg.2404 or g.1051.peg.3582 or g.1051.peg.1583 or g.1051.peg.1164 or g.1051.peg.4197 or g.1051.peg.2555 or g.1051.peg.2654 or g.1051.peg.2320 or g.1051.peg.4706 or g.1051.peg.2581 or g.1051.peg.2800 or g.1051.peg.2224 or g.1051.peg.5715 or g.1051.peg.3036 or g.1051.peg.2830 or g.1051.peg.2308 or g.1051.peg.2402 or g.1051.peg.870 or g.1051.peg.1468 or g.1051.peg.1099 or g.1051.peg.2042 or g.1051.peg.910

126. C160 Fatty Acid Activation (FACOAL160i), EC 6.2.1.3
   ATP + Coenzyme A + Hexadecanoate (n-C16:0) -> AMP + Palmitoyl-CoA (n-C16:0CoA) + Diphosphate  (cytosol)
   Genes: g.1051.peg.2800 or g.1051.peg.2581 or g.1051.peg.2224 or g.1051.peg.5715 or g.1051.peg.4706 or g.1051.peg.1468 or g.1051.peg.2042 or g.1051.peg.1099 or g.1051.peg.910 or g.1051.peg.2830 or g.1051.peg.3036 or g.1051.peg.2308 or g.1051.peg.2402 or g.1051.peg.870 or g.1051.peg.2404 or g.1051.peg.3582 or g.1051.peg.1583 or g.1051.peg.2654 or g.1051.peg.2320 or g.1051.peg.1164 or g.1051.peg.2555 or g.1051.peg.4197

127. Fatty-Acid- Coenzyme A Ligase (Hexadecenoate) (FACOAL161)
   ATP + Coenzyme A + Hexadecenoate (n-C16:1) <-> AMP + Hexadecenoyl-CoA (n-C16:1CoA) + Diphosphate  (cytosol)
   Genes: g.1051.peg.2830 or g.1051.peg.3036 or g.1051.peg.2308 or g.1051.peg.2402 or g.1051.peg.870 or g.1051.peg.1468 or g.1051.peg.1099 or g.1051.peg.2042 or g.1051.peg.910 or g.1051.peg.4706 or g.1051.peg.2581 or g.1051.peg.2800 or g.1051.peg.2224 or g.1051.peg.5715 or g.1051.peg.1164 or g.1051.peg.2555 or g.1051.peg.4197 or g.1051.peg.2654 or g.1051.peg.2320 or g.1051.peg.2404 or g.1051.peg.3582 or g.1051.peg.1583

128. C180 Fatty Acid Activation (FACOAL180i), EC 6.2.1.3
   ATP + Coenzyme A + octadecanoate (n-C18:0) -> AMP + Diphosphate + Stearoyl-CoA (n-C18:0CoA)  (cytosol)
   Genes: g.1051.peg.2654 or g.1051.peg.2320 or g.1051.peg.1164 or g.1051.peg.2555 or g.1051.peg.4197 or g.1051.peg.2404 or g.1051.peg.3582 or g.1051.peg.1583 or g.1051.peg.1468 or g.1051.peg.2042 or g.1051.peg.1099 or g.1051.peg.910 or g.1051.peg.3036 or g.1051.peg.2830 or g.1051.peg.2308 or g.1051.peg.2402 or g.1051.peg.870 or g.1051.peg.2800 or g.1051.peg.2581 or g.1051.peg.2224 or g.1051.peg.5715 or g.1051.peg.4706

129. C181 Fatty Acid Activation (FACOAL181i), EC 6.2.1.3
   ATP + Coenzyme A + octadecenoate (n-C18:1) -> AMP + Octadecenoyl-CoA (n-C18:1CoA) + Diphosphate  (cytosol)
   Genes: g.1051.peg.1099 or g.1051.peg.2042 or g.1051.peg.910 or g.1051.peg.1468 or g.1051.peg.870 or g.1051.peg.3036 or g.1051.peg.2830 or g.1051.peg.2308 or g.1051.peg.2402 or g.1051.peg.2224 or g.1051.peg.5715 or g.1051.peg.2581 or g.1051.peg.2800 or g.1051.peg.4706 or g.1051.peg.2654 or g.1051.peg.2320 or g.1051.peg.1164 or g.1051.peg.4197 or g.1051.peg.2555 or g.1051.peg.3582 or g.1051.peg.1583 or g.1051.peg.2404

130. fatty-acid--CoA ligase (ANTEISO15) (FACOALAI15), EC 6.2.1.3
   ATP + Coenzyme A + Fatty acid (Anteiso-C15:0) <-> fa4coa,Anteiso-C15:0 CoA Anteisopentadecanoyl-CoA + AMP + Diphosphate  (cytosol)
   Genes: g.1051.peg.1583 or g.1051.peg.3582 or g.1051.peg.2404 or g.1051.peg.2320 or g.1051.peg.2654 or g.1051.peg.2555 or g.1051.peg.4197 or g.1051.peg.1164 or g.1051.peg.5715 or g.1051.peg.2224 or g.1051.peg.2800 or g.1051.peg.2581 or g.1051.peg.4706 or g.1051.peg.2042 or g.1051.peg.1099 or g.1051.peg.910 or g.1051.peg.1468 or g.1051.peg.870 or g.1051.peg.2308 or g.1051.peg.2402 or g.1051.peg.3036 or g.1051.peg.2830

131. fatty-acid--CoA ligase (ANTEISO17) (FACOALAI17), EC 6.2.1.3
   ATP + Coenzyme A + Fatty acid (Anteiso-C17:0) <-> fa12coa,Anteiso-C17:0 CoA Anteisoheptadecanoyl-CoA + AMP + Diphosphate  (cytosol)
   Genes: g.1051.peg.2320 or g.1051.peg.2654 or g.1051.peg.4197 or g.1051.peg.2555 or g.1051.peg.1164 or g.1051.peg.2404 or g.1051.peg.1583 or g.1051.peg.3582 or g.1051.peg.1468 or g.1051.peg.2042 or g.1051.peg.1099 or g.1051.peg.910 or g.1051.peg.2308 or g.1051.peg.2402 or g.1051.peg.2830 or g.1051.peg.3036 or g.1051.peg.870 or g.1051.peg.2800 or g.1051.peg.2581 or g.1051.peg.5715 or g.1051.peg.2224 or g.1051.peg.4706

132. fatty-acid--CoA ligase (ISO14) (FACOALI14), EC 6.2.1.3
   ATP + Coenzyme A + Fatty acid (Iso-C14:0) <-> AMP + fa1coa,Iso-C14:0 CoA Isotetradecanoyl-CoA + Diphosphate  (cytosol)
   Genes: g.1051.peg.3582 or g.1051.peg.1583 or g.1051.peg.2404 or g.1051.peg.1164 or g.1051.peg.4197 or g.1051.peg.2555 or g.1051.peg.2654 or g.1051.peg.2320 or g.1051.peg.4706 or g.1051.peg.2224 or g.1051.peg.5715 or g.1051.peg.2800 or g.1051.peg.2581 or g.1051.peg.870 or g.1051.peg.3036 or g.1051.peg.2830 or g.1051.peg.2402 or g.1051.peg.2308 or g.1051.peg.1099 or g.1051.peg.2042 or g.1051.peg.910 or g.1051.peg.1468

133. fatty-acid--CoA ligase (ISO15) (FACOALI15), EC 6.2.1.3
   ATP + Coenzyme A + Fatty acid (Iso-C15:0) <-> AMP + fa3coa,Iso-C15:0 CoA Isopentadecanoyl-CoA + Diphosphate  (cytosol)
   Genes: g.1051.peg.3582 or g.1051.peg.1583 or g.1051.peg.2404 or g.1051.peg.2654 or g.1051.peg.2320 or g.1051.peg.1164 or g.1051.peg.2555 or g.1051.peg.4197 or g.1051.peg.2224 or g.1051.peg.5715 or g.1051.peg.2800 or g.1051.peg.2581 or g.1051.peg.4706 or g.1051.peg.2042 or g.1051.peg.910 or g.1051.peg.1099 or g.1051.peg.1468 or g.1051.peg.870 or g.1051.peg.2830 or g.1051.peg.3036 or g.1051.peg.2402 or g.1051.peg.2308

134. fatty-acid--CoA ligase (ISO16) (FACOALI16), EC 6.2.1.3
   ATP + Coenzyme A + Fatty acid (iso-C16:0) <-> AMP + fa6coa,Iso-C16:0 CoA Isohexadecanoyl-CoA + Diphosphate  (cytosol)
   Genes: g.1051.peg.4197 or g.1051.peg.2555 or g.1051.peg.1164 or g.1051.peg.2320 or g.1051.peg.2654 or g.1051.peg.1583 or g.1051.peg.3582 or g.1051.peg.2404 or g.1051.peg.870 or g.1051.peg.2402 or g.1051.peg.2308 or g.1051.peg.2830 or g.1051.peg.3036 or g.1051.peg.2042 or g.1051.peg.1099 or g.1051.peg.910 or g.1051.peg.1468 or g.1051.peg.4706 or g.1051.peg.5715 or g.1051.peg.2224 or g.1051.peg.2581 or g.1051.peg.2800

135. fatty-acid--CoA ligase (ISO17) (FACOALI17), EC 6.2.1.3
   ATP + Coenzyme A + Fatty acid (Iso-C17:0) <-> AMP + fa11coa, Iso-C17:0 CoA Isoheptadecanoyl-CoA + Diphosphate  (cytosol)
   Genes: g.1051.peg.2320 or g.1051.peg.2654 or g.1051.peg.4197 or g.1051.peg.2555 or g.1051.peg.1164 or g.1051.peg.2404 or g.1051.peg.1583 or g.1051.peg.3582 or g.1051.peg.1468 or g.1051.peg.2042 or g.1051.peg.1099 or g.1051.peg.910 or g.1051.peg.2402 or g.1051.peg.2308 or g.1051.peg.3036 or g.1051.peg.2830 or g.1051.peg.870 or g.1051.peg.2581 or g.1051.peg.2800 or g.1051.peg.5715 or g.1051.peg.2224 or g.1051.peg.4706

136. 3-hydroxyacyl-CoA dehydrogenase (acetoacetyl-CoA) (HACD1), EC 1.1.1.35
   Acetoacetyl-CoA + proton + Nicotinamide adenine dinucleotide - reduced <-> (S)-3-hydroxybutanoyl-CoA(4-) + Nicotinamide adenine dinucleotide  (cytosol)
   Genes: (g.1051.peg.4523 and (g.1051.peg.3985 or g.1051.peg.4523 or g.1051.peg.4292)) or (g.1051.peg.4292 or g.1051.peg.4523 or g.1051.peg.3985)

137. 3-hydroxyacyl-CoA dehydrogenase (3-oxohexanoyl-CoA) (HACD2), EC 1.1.1.35
   3-Oxohexanoyl-CoA + proton + Nicotinamide adenine dinucleotide - reduced <-> (S)-3-Hydroxyhexanoyl-CoA + Nicotinamide adenine dinucleotide  (cytosol)
   Genes: (g.1051.peg.4523 and (g.1051.peg.4292 or g.1051.peg.4523 or g.1051.peg.3985)) or (g.1051.peg.4523 or g.1051.peg.3985 or g.1051.peg.4292)

138. 3-hydroxyacyl-CoA dehydrogenase (3-oxooctanoyl-CoA) (HACD3), EC 1.1.1.35
   3-Oxooctanoyl-CoA + proton + Nicotinamide adenine dinucleotide - reduced <-> (S)-3-Hydroxyoctanoyl-CoA + Nicotinamide adenine dinucleotide  (cytosol)
   Genes: ((g.1051.peg.4292 or g.1051.peg.3985 or g.1051.peg.4523) and g.1051.peg.4523) or (g.1051.peg.4292 or g.1051.peg.3985 or g.1051.peg.4523)

139. 3-hydroxyacyl-CoA dehydratase (3-hydroxyoctanoyl-CoA) (ECOAH3), EC 4.2.1.17
   (S)-3-Hydroxyoctanoyl-CoA <-> Water + trans-Oct-2-enoyl-CoA  (cytosol)
   Genes: g.1051.peg.3487 or g.1051.peg.4442 or g.1051.peg.1547 or g.1051.peg.418 or g.1051.peg.2429 or g.1051.peg.4311 or g.1051.peg.3237

140. 3-hydroxyacyl-CoA dehydrogenase (3-oxodecanoyl-CoA) (HACD4), EC 1.1.1.35
   3-Oxodecanoyl-CoA + proton + Nicotinamide adenine dinucleotide - reduced <-> (S)-3-Hydroxydecanoyl-CoA + Nicotinamide adenine dinucleotide  (cytosol)
   Genes: ((g.1051.peg.4292 or g.1051.peg.3985 or g.1051.peg.4523) and g.1051.peg.4523) or (g.1051.peg.4523 or g.1051.peg.3985 or g.1051.peg.4292)

141. 3-hydroxyacyl-CoA dehydratase (3-hydroxydecanoyl-CoA) (ECOAH4), EC 4.2.1.17
   (S)-3-Hydroxydecanoyl-CoA <-> trans-Dec-2-enoyl-CoA + Water  (cytosol)
   Genes: g.1051.peg.2429 or g.1051.peg.3237 or g.1051.peg.4311 or g.1051.peg.4442 or g.1051.peg.3487 or g.1051.peg.1547 or g.1051.peg.418

142. 3-hydroxyacyl-CoA dehydrogenase (3-oxododecanoyl-CoA) (HACD5), EC 1.1.1.35
   3-Oxododecanoyl-CoA + proton + Nicotinamide adenine dinucleotide - reduced <-> (S)-3-Hydroxydodecanoyl-CoA + Nicotinamide adenine dinucleotide  (cytosol)
   Genes: ((g.1051.peg.4523 or g.1051.peg.3985 or g.1051.peg.4292) and g.1051.peg.4523) or (g.1051.peg.4292 or g.1051.peg.3985 or g.1051.peg.4523)

143. 3-hydroxyacyl-CoA dehydratase (3-hydroxydodecanoyl-CoA) (ECOAH5), EC 4.2.1.17
   (S)-3-Hydroxydodecanoyl-CoA <-> trans-Dodec-2-enoyl-CoA + Water  (cytosol)
   Genes: g.1051.peg.4311 or g.1051.peg.3237 or g.1051.peg.2429 or g.1051.peg.418 or g.1051.peg.1547 or g.1051.peg.4442 or g.1051.peg.3487

144. 3-hydroxyacyl-CoA dehydrogenase (3-oxotetradecanoyl-CoA) (HACD6), EC 1.1.1.35
   3-Oxotetradecanoyl-CoA + proton + Nicotinamide adenine dinucleotide - reduced <-> (S)-3-Hydroxytetradecanoyl-CoA + Nicotinamide adenine dinucleotide  (cytosol)
   Genes: ((g.1051.peg.4292 or g.1051.peg.4523 or g.1051.peg.3985) and g.1051.peg.4523) or (g.1051.peg.4292 or g.1051.peg.4523 or g.1051.peg.3985)

145. 3-hydroxyacyl-CoA dehydratase (3-hydroxytetradecanoyl-CoA) (ECOAH6), EC 4.2.1.17
   (S)-3-Hydroxytetradecanoyl-CoA <-> Water + trans-Tetradec-2-enoyl-CoA  (cytosol)
   Genes: g.1051.peg.2429 or g.1051.peg.3237 or g.1051.peg.4311 or g.1051.peg.4442 or g.1051.peg.3487 or g.1051.peg.418 or g.1051.peg.1547

146. 3-hydroxyacyl-CoA dehydrogenase (3-oxohexadecanoyl-CoA) (HACD7), EC 1.1.1.35
   3-oxopalmitoyl-CoA(4-) + proton + Nicotinamide adenine dinucleotide - reduced <-> (S)-3-Hydroxyhexadecanoyl-CoA + Nicotinamide adenine dinucleotide  (cytosol)
   Genes: (g.1051.peg.4523 and (g.1051.peg.4292 or g.1051.peg.4523 or g.1051.peg.3985)) or (g.1051.peg.4292 or g.1051.peg.3985 or g.1051.peg.4523)

147. 3-hydroxyacyl-CoA dehydratase (3-hydroxyhexadecanoyl-CoA) (ECOAH7), EC 4.2.1.17
   (S)-3-Hydroxyhexadecanoyl-CoA <-> Water + trans-Hexadec-2-enoyl-CoA  (cytosol)
   Genes: g.1051.peg.418 or g.1051.peg.1547 or g.1051.peg.3487 or g.1051.peg.4442 or g.1051.peg.4311 or g.1051.peg.3237 or g.1051.peg.2429

148. 3-hydroxyadipyl-CoA dehydrogenase (NADH) (HADPCOADH3), EC 1.1.1.35
   (3S)-3-Hydroxyadipyl-CoA + Nicotinamide adenine dinucleotide -> proton + Nicotinamide adenine dinucleotide - reduced + 3-Oxoadipyl-CoA  (cytosol)
   Genes: ((g.1051.peg.3985 or g.1051.peg.4523 or g.1051.peg.4292) and g.1051.peg.4523) or (g.1051.peg.4523 or g.1051.peg.3985 or g.1051.peg.4292)

149. beta-ketoacyl-ACP synthase (KAS14), EC 2.3.1.41
   Acetyl-ACP + proton + Malonyl-[acyl-carrier protein] -> acyl carrier protein + Acetoacetyl-ACP + Carbon dioxide  (cytosol)
   Genes: ((g.1051.peg.2196 or g.1051.peg.920 or g.1051.peg.1772) and (g.1051.peg.2290 or g.1051.peg.3422)) or g.1051.peg.3599

150. 3-oxoacyl-[acyl-carrier-protein] reductase (n-C4:0) (3OAR40), EC 1.1.1.100
   Acetoacetyl-ACP + proton + Nicotinamide adenine dinucleotide phosphate - reduced <-> (3R)-3-Hydroxyacyl-[acyl-carrier protein] + Nicotinamide adenine dinucleotide phosphate  (cytosol)
   Genes: (g.1051.peg.2486 or g.1051.peg.1197 or g.1051.peg.2507 or g.1051.peg.466 or g.1051.peg.3243 or g.1051.peg.5833 or g.1051.peg.4440 or g.1051.peg.4884 or g.1051.peg.1680 or g.1051.peg.2421 or g.1051.peg.5834) or g.1051.peg.1361

151. Palmitoyl Coenzyme A Hydrolase (RE0577C)
   arachidyl coenzyme A + Water <-> arachidate + Coenzyme A + proton  (cytosol)
   Genes: g.1051.peg.398

152. Fatty Acid Synthase Polyunsaturated Fatty Acid Biosynthesis (r1314), EC 2.3.1.85
   3-Oxostearoyl-ACP + proton + Nicotinamide adenine dinucleotide phosphate - reduced -> 3-Hydroxystearoyl-ACP + Nicotinamide adenine dinucleotide phosphate  (cytosol)
   Genes: g.1051.peg.1361